P1_C1 (Mvgnu/glyclact): ATP-driven transport
Organism: an organism or community that the file does not name
10 reactions and 2 genes.
The model file names no subsystems; reactions are grouped by the subsystem or pathway that their identifiers have in BiGG, VMH, KEGG or MetaCyc, so a group may be only a fragment of its pathway.

1. L-arginine transport via ABC system, EC 3.6.3.21
   L-Arginine [extracellular space] + ATP [cytosol] + H2O [cytosol] => ADP [cytosol] + L-Arginine [cytosol] + H+ [cytosol] + Phosphate [cytosol]
   Genes: PJILOCCA_02787

2. L-asparagine transport via ABC system
   L-Asparagine [extracellular space] + ATP [cytosol] + H2O [cytosol] => ADP [cytosol] + L-Asparagine [cytosol] + H+ [cytosol] + Phosphate [cytosol]
   Genes: PJILOCCA_02787

3. Glycine transport via ABC system
   ATP [cytosol] + Glycine [extracellular space] + H2O [cytosol] => ADP [cytosol] + Glycine [cytosol] + H+ [cytosol] + Phosphate [cytosol]
   Genes: PJILOCCA_02787

4. L-lysine transport via ABC system, EC 3.6.3.21
   ATP [cytosol] + H2O [cytosol] + L-Lysine [extracellular space] => ADP [cytosol] + H+ [cytosol] + L-Lysine [cytosol] + Phosphate [cytosol]
   Genes: PJILOCCA_02787

5. NAabc
   ATP [cytosol] + H2O [cytosol] + Sodium [extracellular space] => ADP [cytosol] + H+ [cytosol] + Sodium [cytosol] + Phosphate [cytosol]
   Genes: PJILOCCA_00744

6. PHEabc
   ATP [cytosol] + H2O [cytosol] + L-Phenylalanine [extracellular space] => ADP [cytosol] + H+ [cytosol] + L-Phenylalanine [cytosol] + Phosphate [cytosol]
   Genes: PJILOCCA_02787

7. L-serine transport via ABC system
   ATP [cytosol] + H2O [cytosol] + L-Serine [extracellular space] => ADP [cytosol] + H+ [cytosol] + Phosphate [cytosol] + L-Serine [cytosol]
   Genes: PJILOCCA_02787

8. L-threonine transport via ABC system
   ATP [cytosol] + H2O [cytosol] + L-Threonine [extracellular space] => ADP [cytosol] + H+ [cytosol] + Phosphate [cytosol] + L-Threonine [cytosol]
   Genes: PJILOCCA_02787

9. TRPabc
   ATP [cytosol] + H2O [cytosol] + L-Tryptophan [extracellular space] => ADP [cytosol] + H+ [cytosol] + Phosphate [cytosol] + L-Tryptophan [cytosol]
   Genes: PJILOCCA_02787

10. TYRabc
   ATP [cytosol] + H2O [cytosol] + L-Tyrosine [extracellular space] => ADP [cytosol] + H+ [cytosol] + Phosphate [cytosol] + L-Tyrosine [cytosol]
   Genes: PJILOCCA_02787